One subsystem of Path2Models BMID000000141723, a genome-scale metabolic model of Neisseria gonorrhoeae (strain NCCP11945): 9 reactions and 11 genes.
The model assigns no subsystems; reactions are grouped by the KEGG pathway of their KEGG reaction, so a group may be only a fragment of its pathway. Arrows are two-way because the pipeline did not curate directions.

1. Succinate-semialdehyde:NADP+ oxidoreductase, EC 1.2.1.16, 1.2.1.79
   2 H(+) + succinate(2-) + NADPH <=> 4-oxobutanoate + H2O + NADP(+)  (intracellular)
   Genes: NGK_0720 or MetaCyc_GJ73_739_MONOMER
   KEGG R00714

2. Succinate-semialdehyde:NAD+ oxidoreductase, EC 1.2.1.16, 1.2.1.24
   2 H(+) + NADH(2-) + succinate(2-) <=> 4-oxobutanoate + H2O + NAD(+)  (intracellular)
   Genes: NGK_0720
   KEGG R00713

3. 3,4-dihydroxyphenylethyleneglycol:NAD+ oxidoreductase, EC 1.1.1.1
   3,4-dihydroxyphenylethyleneglycol + NAD(+) <=> H(+) + NADH(2-) + 3,4-dihydroxymandelaldehyde  (intracellular)
   Genes: NGK_1316 or NGK_1317 or MetaCyc_GJ73_1203_MONOMER or MetaCyc_GJ73_1340_MONOMER or MetaCyc_GJ73_1341_MONOMER
   KEGG R04880

4. 4-hydroxyphenylacetate,NADH:oxygen oxidoreductase (3-hydroxylating), EC 1.14.14.9
   H2O + (3,4-dihydroxyphenyl)acetate + NAD(+) <=> H(+) + NADH(2-) + dioxygen + 4-hydroxyphenylacetate  (intracellular)
   Genes: NGK_0083
   KEGG R02698

5. 3-Hydroxyphenylacetate,NADH:oxygen oxidoreductase (3-hydroxylating), EC 1.14.14.9
   H2O + (3,4-dihydroxyphenyl)acetate + NAD(+) <=> H(+) + NADH(2-) + 3-hydroxyphenylacetate + dioxygen  (intracellular)
   Genes: NGK_0083
   KEGG R03299

6. 4-Hydroxyphenylethanol:NAD+ oxidoreductase, EC 1.1.1.1, 1.1.1.90
   H(+) + NADH(2-) + (4-hydroxyphenyl)acetaldehyde <=> 2-(4-hydroxyphenyl)ethanol + NAD(+)  (intracellular)
   Genes: MetaCyc_GJ73_1203_MONOMER or MetaCyc_GJ73_1340_MONOMER or MetaCyc_GJ73_1341_MONOMER
   KEGG R04304

7. L-Tyrosine:oxygen oxidoreductase (deaminating), EC 1.4.3.2
   H(+) + H2O + dioxygen + L-tyrosine zwitterion <=> H(+) + NH4(+) + 3-(4-hydroxyphenyl)pyruvate + hydrogen peroxide  (intracellular)
   Genes: NGK_0266 or NGK_1554 or NGK_1713
   KEGG R00729

8. L-tyrosine:2-oxoglutarate aminotransferase, EC 2.6.1.1, 2.6.1.5, 2.6.1.57, 2.6.1.9
   2-oxoglutarate + L-tyrosine zwitterion <=> 3-(4-hydroxyphenyl)pyruvate + L-glutamate  (intracellular)
   Genes: NGK_1713 or NGK_0266 or NGK_1554
   KEGG R00734

9. L-tyrosine:pyruvate aminotransferase, EC 2.6.1.58
   pyruvate + L-tyrosine zwitterion <=> 3-(4-hydroxyphenyl)pyruvate + L-alanine zwitterion  (intracellular)
   Genes: NGK_0266 or NGK_1554 or NGK_1713
   KEGG R09254

Subsystem: Tyrosine metabolism